# Fructose and mannose metabolism - Cellulomonas sp. ES6
KEGG pathway cele00051
Organism: Cellulomonas sp. ES6 (Prokaryotes > Bacteria > Actinomycetota > Cellulomonas)
The steps and any description are KEGG's general ones. This genome's genes are matched to them by orthology.
Only part of this genome's gene assignments is listed here.
Class: Metabolism > Carbohydrate metabolism

## Reactions
  D-Mannose 1-phosphate => GDP-mannose. GTP + D-Mannose 1-phosphate <=> Diphosphate + GDP-mannose (R00885, EC 2.7.7.13). Catalysed by mannose-1-phosphate guanylyltransferase: P9841_05745.
  D-Fructose 1,6-bisphosphate <=> D-Glyceraldehyde 3-phosphate. D-Fructose 1,6-bisphosphate <=> Glycerone phosphate + D-Glyceraldehyde 3-phosphate (R01068, EC 4.1.2.13). Catalysed by fructose-bisphosphate aldolase, class II: P9841_11400.
  D-Glyceraldehyde 3-phosphate <=> Glycerone phosphate (R01015, EC 5.3.1.1). Catalysed by triosephosphate isomerase (TIM): tpiA (P9841_01980).
  D-Fructose 1-phosphate <=> Glycerone phosphate + D-Glyceraldehyde (R02568, EC 4.1.2.13). Catalysed by fructose-bisphosphate aldolase, class II: P9841_11400.
  alpha-D-Glucose <=> D-Fructose (R00878, EC 5.3.1.5). Catalysed by xylose isomerase: xylA (P9841_08400).
  D-Mannitol 1-phosphate <=> Mannitol. D-Mannitol 1-phosphate + H2O <=> Mannitol + Orthophosphate (R02167, EC 3.1.3.22). Catalysed by mannitol-1-/sugar-/sorbitol-6-phosphatase: P9841_15195.

## Modules complete in this genome
  GDP-Man biosynthesis, Fru-6P => GDP-Man (M01000)
